Glycerolipid metabolism in Saccharomyces cerevisiae S288C
Subsystem of Model Exported from COBRA Toolbox (hongzhonglu/yeast_GEM_multi_omics_analysis), a genome-scale metabolic model of Saccharomyces cerevisiae S288C. It holds 75 reactions and 16 genes.

- D-glyceraldehyde + H+ + NADPH -> glycerol + NADP(+) in the cytoplasm. alcohol dehydrogenase (glycerol, NADP), encoded by YPR1 or GRE3.
- glycerol 3-phosphate + H2O -> glycerol + phosphate in the cytoplasm. glycerol-3-phosphatase, encoded by GPP2 or GPP1.
- 2 H+ + palmitoyl-CoA + glycerol 3-phosphate -> CoA + 1-acyl-sn-glycerol 3-phosphate (16:0) in the cytoplasm. glycerol-3-phosphate acyltransferase (16:0), ER membrane, encoded by SCT1 or GPT2. model.S(1281,1000) curated (PR #222)
- palmitoleoyl-CoA(4-) + 1-acyl-sn-glycerol 3-phosphate (16:0) -> CoA + phosphatidate (1-16:0, 2-16:1) in the cytoplasm. 1-acyl-sn-glycerol-3-phosphate acyltransferase (1-16:0, 2-16:1), ER membrane, encoded by ALE1.
- oleoyl-CoA + 1-acyl-sn-glycerol 3-phosphate (16:0) -> CoA + phosphatidate (1-16:0, 2-18:1) in the cytoplasm. 1-acyl-sn-glycerol-3-phosphate acyltransferase (1-16:0, 2-18:1), ER membrane, encoded by SLC1 or ALE1.
- 2 H+ + palmitoleoyl-CoA(4-) + glycerol 3-phosphate -> CoA + 1-acyl-sn-glycerol 3-phosphate (16:1) in the cytoplasm. glycerol-3-phosphate acyltransferase (16:1), ER membrane, encoded by SCT1 or GPT2. model.S(1281,1001) curated (PR #222)
- palmitoleoyl-CoA(4-) + 1-acyl-sn-glycerol 3-phosphate (16:1) -> CoA + phosphatidate (1-16:1, 2-16:1) in the cytoplasm. 1-acyl-sn-glycerol-3-phosphate acyltransferase (1-16:1, 2-16:1), ER membrane, encoded by ALE1.
- H2O + phosphatidate (1-16:1, 2-16:1) -> 2 H+ + phosphate + diglyceride (1-16:1, 2-16:1) in the cytoplasm. PA phosphatase (1-16:1, 2-16:1), ER membrane, encoded by PAH1. model.S(1281,1038) curated (PR #222)
- palmitoyl-CoA + diglyceride (1-16:1, 2-16:1) -> CoA + triglyceride (1-16:1, 2-16:1, 3-16:0) in the cytoplasm. diacylglycerol acyltransferase (1-16:1, 2-16:1, 3-16:0), ER membrane, encoded by ARE1 or ARE2 or DGA1.
- palmitoleoyl-CoA(4-) + diglyceride (1-16:1, 2-16:1) -> CoA + triglyceride (1-16:1, 2-16:1, 3-16:1) in the cytoplasm. diacylglycerol acyltransferase (1-16:1, 2-16:1, 3-16:1), ER membrane, encoded by ARE1 or ARE2 or DGA1.
- oleoyl-CoA + 1-acyl-sn-glycerol 3-phosphate (16:1) -> CoA + phosphatidate (1-16:1, 2-18:1) in the cytoplasm. 1-acyl-sn-glycerol-3-phosphate acyltransferase (1-16:1, 2-18:1), ER membrane, encoded by SLC1 or ALE1.
- 2 H+ + stearoyl-CoA + glycerol 3-phosphate -> CoA + 1-acyl-sn-glycerol 3-phosphate (18:0) in the cytoplasm. glycerol-3-phosphate acyltransferase (18:0), ER membrane, encoded by GPT2. model.S(1281,1002) curated (PR #222)
- palmitoleoyl-CoA(4-) + 1-acyl-sn-glycerol 3-phosphate (18:0) -> CoA + phosphatidate (1-18:0, 2-16:1) in the cytoplasm. 1-acyl-sn-glycerol-3-phosphate acyltransferase (1-18:0, 2-16:1), ER membrane, encoded by ALE1.
- H2O + phosphatidate (1-18:0, 2-16:1) -> 2 H+ + phosphate + diglyceride (1-18:0, 2-16:1) in the cytoplasm. PA phosphatase (1-18:0, 2-16:1), ER membrane, encoded by PAH1. model.S(1281,1040) curated (PR #222)
- oleoyl-CoA + 1-acyl-sn-glycerol 3-phosphate (18:0) -> CoA + phosphatidate (1-18:0, 2-18:1) in the cytoplasm. 1-acyl-sn-glycerol-3-phosphate acyltransferase (1-18:0, 2-18:1), ER membrane, encoded by SLC1 or ALE1.
- 2 H+ + oleoyl-CoA + glycerol 3-phosphate -> CoA + 1-acyl-sn-glycerol 3-phosphate (18:1) in the cytoplasm. glycerol-3-phosphate acyltransferase (18:1), ER membrane, encoded by GPT2. model.S(1281,1003) curated (PR #222)
- palmitoleoyl-CoA(4-) + 1-acyl-sn-glycerol 3-phosphate (18:1) -> CoA + phosphatidate (1-18:1, 2-16:1) in the cytoplasm. 1-acyl-sn-glycerol-3-phosphate acyltransferase (1-18:1, 2-16:1), ER membrane, encoded by ALE1.
- H2O + phosphatidate (1-18:1, 2-16:1) -> 2 H+ + phosphate + diglyceride (1-18:1, 2-16:1) in the cytoplasm. PA phosphatase (1-18:1, 2-16:1), ER membrane, encoded by PAH1. model.S(1281,1042) curated (PR #222)
- diglyceride (1-18:1, 2-16:1) + phosphatidylcholine (1-16:0, 2-16:1) <-> triglyceride (1-18:1, 2-16:1, 3-16:1) + 1-acylglycerophosphocholine (16:0) in the cytoplasm. PC (1-16:0, 2-16:1) diacylglycerol (1-18:1, 2-16:1) acyltransferase, ER membrane, encoded by LRO1.
- oleoyl-CoA + 1-acyl-sn-glycerol 3-phosphate (18:1) -> CoA + phosphatidate (1-18:1, 2-18:1) in the cytoplasm. 1-acyl-sn-glycerol-3-phosphate acyltransferase (1-18:1, 2-18:1), ER membrane, encoded by SLC1 or ALE1.
- 2 H+ + palmitoyl-CoA + dihydroxyacetone phosphate -> CoA + acylglycerone phosphate (16:0) in the cytoplasm. dihydroxyacetone phosphate acyltransferase (16:0), ER membrane, encoded by SCT1 or GPT2. model.S(1281,1004) curated (PR #222)
- 2 H+ + palmitoleoyl-CoA(4-) + dihydroxyacetone phosphate -> CoA + acylglycerone phosphate (16:1) in the cytoplasm. dihydroxyacetone phosphate acyltransferase (16:1), ER membrane, encoded by SCT1 or GPT2. model.S(1281,1005) curated (PR #222)
- 2 H+ + stearoyl-CoA + dihydroxyacetone phosphate -> CoA + acylglycerone phosphate (18:0) in the cytoplasm. dihydroxyacetone phosphate acyltransferase (18:0), ER membrane, encoded by GPT2. model.S(1281,1006) curated (PR #222)
- 2 H+ + oleoyl-CoA + dihydroxyacetone phosphate -> CoA + acylglycerone phosphate (18:1) in the cytoplasm. dihydroxyacetone phosphate acyltransferase (18:1), ER membrane, encoded by GPT2. model.S(1281,1007) curated (PR #222)
- glycerol 3-phosphate + 2 H+ + palmitoyl-CoA -> CoA + 1-acyl-sn-glycerol 3-phosphate (16:0) in the cytoplasm. glycerol-3-phosphate acyltransferase (16:0), lipid particle, encoded by GPT2. model.S(1281,1008) curated (PR #222)
- glycerol 3-phosphate + 2 H+ + palmitoleoyl-CoA(4-) -> CoA + 1-acyl-sn-glycerol 3-phosphate (16:1) in the cytoplasm. glycerol-3-phosphate acyltransferase (16:1), lipid particle, encoded by GPT2. model.S(1281,1009) curated (PR #222)
- glycerol 3-phosphate + 2 H+ + stearoyl-CoA -> CoA + 1-acyl-sn-glycerol 3-phosphate (18:0) in the cytoplasm. glycerol-3-phosphate acyltransferase (18:0), lipid particle, encoded by GPT2. model.S(1281,1010) curated (PR #222)
- glycerol 3-phosphate + 2 H+ + oleoyl-CoA -> CoA + 1-acyl-sn-glycerol 3-phosphate (18:1) in the cytoplasm. glycerol-3-phosphate acyltransferase (18:1), lipid particle, encoded by GPT2. model.S(1281,1011) curated (PR #222)
- dihydroxyacetone phosphate + 2 H+ + palmitoyl-CoA -> CoA + acylglycerone phosphate (16:0) in the cytoplasm. dihydroxyacetone phosphate acyltransferase (16:0), lipid particle, encoded by GPT2. model.S(605,1012) curated (PR #222)
- dihydroxyacetone phosphate + 2 H+ + palmitoleoyl-CoA(4-) -> CoA + acylglycerone phosphate (16:1) in the cytoplasm. dihydroxyacetone phosphate acyltransferase (16:1), lipid particle, encoded by GPT2. model.S(605,1013) curated (PR #222)
- dihydroxyacetone phosphate + 2 H+ + stearoyl-CoA -> CoA + acylglycerone phosphate (18:0) in the cytoplasm. dihydroxyacetone phosphate acyltransferase (18:0), lipid particle, encoded by GPT2. model.S(605,1014) curated (PR #222)
- dihydroxyacetone phosphate + 2 H+ + oleoyl-CoA -> CoA + acylglycerone phosphate (18:1) in the cytoplasm. dihydroxyacetone phosphate acyltransferase (18:1), lipid particle, encoded by GPT2. model.S(605,1015) curated (PR #222)
- H2O + 1-acyl-sn-glycerol 3-phosphate (16:0) -> 2 H+ + phosphate + 1-monoglyceride (16:0) in the cytoplasm. lysoPA phosphatase (16:0), cytoplasm, encoded by PHM8. model.S(601,1914) curated (PR #222)
- H2O + 1-acyl-sn-glycerol 3-phosphate (16:1) -> 2 H+ + phosphate + 1-monoglyceride (16:1) in the cytoplasm. lysoPA phosphatase (16:1), cytoplasm, encoded by PHM8. model.S(601,1915) curated (PR #222)
- H2O + 1-acyl-sn-glycerol 3-phosphate (18:0) -> 2 H+ + phosphate + 1-monoglyceride (18:0) in the cytoplasm. lysoPA phosphatase (18:0), cytoplasm, encoded by PHM8. model.S(601,1916) curated (PR #222)
- H2O + 1-acyl-sn-glycerol 3-phosphate (18:1) -> 2 H+ + phosphate + 1-monoglyceride (18:1) in the cytoplasm. lysoPA phosphatase (18:1), cytoplasm, encoded by PHM8. model.S(601,1917) curated (PR #222)
- H2O + 1-acyl-sn-glycerol 3-phosphate (16:0) -> phosphate + 2 H+ + 1-monoglyceride (16:0) in the cytoplasm. lysoPA phosphatase (16:0), vacuolar membrane, encoded by DPP1. model.S(1658,1918) curated (PR #222)
- H2O + 1-acyl-sn-glycerol 3-phosphate (16:1) -> phosphate + 2 H+ + 1-monoglyceride (16:1) in the cytoplasm. lysoPA phosphatase (16:1), vacuolar membrane, encoded by DPP1. model.S(1658,1919) curated (PR #222)
- H2O + 1-acyl-sn-glycerol 3-phosphate (18:0) -> phosphate + 2 H+ + 1-monoglyceride (18:0) in the cytoplasm. lysoPA phosphatase (18:0), vacuolar membrane, encoded by DPP1. model.S(1658,1920) curated (PR #222)
- H2O + 1-acyl-sn-glycerol 3-phosphate (18:1) -> phosphate + 2 H+ + 1-monoglyceride (18:1) in the cytoplasm. lysoPA phosphatase (18:1), vacuolar membrane, encoded by DPP1. model.S(1658,1921) curated (PR #222)
- phosphatidate (1-16:0, 2-16:1) + H+ + ATP <-> ADP + 1,2-diacylglycerol 3-diphosphate (1-16:0, 2-16:1) in the cytoplasm. PA kinase (1-16:0, 2-16:1), Golgi membrane, no gene assigned. model.S(1640,2934) curated (PR #222)
- phosphatidate (1-16:1, 2-16:1) + H+ + ATP <-> ADP + 1,2-diacylglycerol 3-diphosphate (1-16:1, 2-16:1) in the cytoplasm. PA kinase (1-16:1, 2-16:1), Golgi membrane, no gene assigned. model.S(1640,2935) curated (PR #222)
- phosphatidate (1-18:0, 2-16:1) + H+ + ATP <-> ADP + 1,2-diacylglycerol 3-diphosphate (1-18:0, 2-16:1) in the cytoplasm. PA kinase (1-18:0, 2-16:1), Golgi membrane, no gene assigned. model.S(1640,2936) curated (PR #222)
- phosphatidate (1-18:1, 2-16:1) + H+ + ATP <-> ADP + 1,2-diacylglycerol 3-diphosphate (1-18:1, 2-16:1) in the cytoplasm. PA kinase (1-18:1, 2-16:1), Golgi membrane, no gene assigned. model.S(1640,2937) curated (PR #222)
- phosphatidate (1-16:0, 2-18:1) + H+ + ATP <-> ADP + 1,2-diacylglycerol 3-diphosphate (1-16:0, 2-18:1) in the cytoplasm. PA kinase (1-16:0, 2-18:1), Golgi membrane, no gene assigned. model.S(1640,2938) curated (PR #222)
- phosphatidate (1-16:1, 2-18:1) + H+ + ATP <-> ADP + 1,2-diacylglycerol 3-diphosphate (1-16:1, 2-18:1) in the cytoplasm. PA kinase (1-16:1, 2-18:1), Golgi membrane, no gene assigned. model.S(1640,2939) curated (PR #222)
- phosphatidate (1-18:0, 2-18:1) + H+ + ATP <-> ADP + 1,2-diacylglycerol 3-diphosphate (1-18:0, 2-18:1) in the cytoplasm. PA kinase (1-18:0, 2-18:1), Golgi membrane, no gene assigned. model.S(1640,2940) curated (PR #222)
- phosphatidate (1-18:1, 2-18:1) + H+ + ATP <-> ADP + 1,2-diacylglycerol 3-diphosphate (1-18:1, 2-18:1) in the cytoplasm. PA kinase (1-18:1, 2-18:1), Golgi membrane, no gene assigned. model.S(1640,2941) curated (PR #222)
- D-glyceraldehyde + H2O + NAD <-> 2 H+ + NADH + D-Glycerate in the cytoplasm. D-Glyceraldehyde:NAD+ oxidoreductase, encoded by HFD1. added after new annotation (PR #142)
- H2O + glycerol 2-phosphate(2-) -> glycerol + phosphate in the cytoplasm. Glycerol-2-phosphate phosphohydrolase, no gene assigned.
- H2O + glycerol 1-phosphate -> glycerol + phosphate in the cytoplasm. glycerol-1-phosphate phosphohydrolase, encoded by GPP1 or GPP2. added after the Biolog update (PR #149); glycerol 1-phosphate_P Source
- phosphatidate (1-16:0, 2-16:1) + H2O -> phosphate + diglyceride (1-16:0, 2-16:1) + 2 H+ in the cytoplasm. PA phosphatase (1-16:0, 2-16:1), vacuolar membrane, encoded by DPP1. model.S(1658,1044) curated (PR #222)
- H2O + phosphatidate (1-16:0, 2-18:1) -> phosphate + diglyceride (1-16:0, 2-18:1) + 2 H+ in the cytoplasm. PA phosphatase (1-16:0, 2-18:1), vacuolar membrane, encoded by DPP1. model.S(1658,1045) curated (PR #222)
- H2O + phosphatidate (1-16:1, 2-16:1) -> phosphate + diglyceride (1-16:1, 2-16:1) + 2 H+ in the cytoplasm. PA phosphatase (1-16:1, 2-16:1), vacuolar membrane, encoded by DPP1. model.S(1658,1046) curated (PR #222)
- H2O + phosphatidate (1-16:1, 2-18:1) -> phosphate + diglyceride (1-16:1, 2-18:1) + 2 H+ in the cytoplasm. PA phosphatase (1-16:1, 2-18:1), vacuolar membrane, encoded by DPP1. model.S(1658,1047) curated (PR #222)
- H2O + phosphatidate (1-18:0, 2-16:1) -> phosphate + diglyceride (1-18:0, 2-16:1) + 2 H+ in the cytoplasm. PA phosphatase (1-18:0, 2-16:1), vacuolar membrane, encoded by DPP1. model.S(1658,1048) curated (PR #222)
- H2O + phosphatidate (1-18:0, 2-18:1) -> phosphate + diglyceride (1-18:0, 2-18:1) + 2 H+ in the cytoplasm. PA phosphatase (1-18:0, 2-18:1), vacuolar membrane, encoded by DPP1. model.S(1658,1049) curated (PR #222)
- H2O + phosphatidate (1-18:1, 2-16:1) -> phosphate + diglyceride (1-18:1, 2-16:1) + 2 H+ in the cytoplasm. PA phosphatase (1-18:1, 2-16:1), vacuolar membrane, encoded by DPP1. model.S(1658,1050) curated (PR #222)
- H2O + phosphatidate (1-18:1, 2-18:1) -> phosphate + diglyceride (1-18:1, 2-18:1) + 2 H+ in the cytoplasm. PA phosphatase (1-18:1, 2-18:1), vacuolar membrane, encoded by DPP1. model.S(1658,1051) curated (PR #222)
- H2O + 1,2-diacylglycerol 3-diphosphate (1-16:0, 2-16:1) -> phosphatidate (1-16:0, 2-16:1) + phosphate + 2 H+ in the cytoplasm. DGPP phosphatase (1-16:0, 2-16:1), vacuolar membrane, encoded by DPP1. model.S(1658,1898) curated (PR #222)
- phosphatidate (1-16:0, 2-16:1) + H+ + ATP <-> ADP + 1,2-diacylglycerol 3-diphosphate (1-16:0, 2-16:1) in the cytoplasm. PA kinase (1-16:0, 2-16:1), vacuolar membrane, no gene assigned. model.S(1658,2942) curated (PR #222)
- H2O + 1,2-diacylglycerol 3-diphosphate (1-16:1, 2-16:1) -> phosphate + phosphatidate (1-16:1, 2-16:1) + 2 H+ in the cytoplasm. DGPP phosphatase (1-16:1, 2-16:1), vacuolar membrane, encoded by DPP1. model.S(1658,1899) curated (PR #222)
- phosphatidate (1-16:1, 2-16:1) + H+ + ATP <-> ADP + 1,2-diacylglycerol 3-diphosphate (1-16:1, 2-16:1) in the cytoplasm. PA kinase (1-16:1, 2-16:1), vacuolar membrane, no gene assigned. model.S(1658,2943) curated (PR #222)
- H2O + 1,2-diacylglycerol 3-diphosphate (1-18:0, 2-16:1) -> phosphate + phosphatidate (1-18:0, 2-16:1) + 2 H+ in the cytoplasm. DGPP phosphatase (1-18:0, 2-16:1), vacuolar membrane, encoded by DPP1. model.S(1658,1900) curated (PR #222)
- phosphatidate (1-18:0, 2-16:1) + H+ + ATP <-> ADP + 1,2-diacylglycerol 3-diphosphate (1-18:0, 2-16:1) in the cytoplasm. PA kinase (1-18:0, 2-16:1), vacuolar membrane, no gene assigned. model.S(1658,2944) curated (PR #222)
- H2O + 1,2-diacylglycerol 3-diphosphate (1-18:1, 2-16:1) -> phosphate + phosphatidate (1-18:1, 2-16:1) + 2 H+ in the cytoplasm. DGPP phosphatase (1-18:1, 2-16:1), vacuolar membrane, encoded by DPP1. model.S(1658,1901) curated (PR #222)
- phosphatidate (1-18:1, 2-16:1) + H+ + ATP <-> ADP + 1,2-diacylglycerol 3-diphosphate (1-18:1, 2-16:1) in the cytoplasm. PA kinase (1-18:1, 2-16:1), vacuolar membrane, no gene assigned. model.S(1658,2945) curated (PR #222)
- H2O + 1,2-diacylglycerol 3-diphosphate (1-16:0, 2-18:1) -> phosphate + phosphatidate (1-16:0, 2-18:1) + 2 H+ in the cytoplasm. DGPP phosphatase (1-16:0, 2-18:1), vacuolar membrane, encoded by DPP1. model.S(1658,1902) curated (PR #222)
- phosphatidate (1-16:0, 2-18:1) + H+ + ATP <-> ADP + 1,2-diacylglycerol 3-diphosphate (1-16:0, 2-18:1) in the cytoplasm. PA kinase (1-16:0, 2-18:1), vacuolar membrane, no gene assigned. model.S(1658,2946) curated (PR #222)
- H2O + 1,2-diacylglycerol 3-diphosphate (1-16:1, 2-18:1) -> phosphate + phosphatidate (1-16:1, 2-18:1) + 2 H+ in the cytoplasm. DGPP phosphatase (1-16:1, 2-18:1), vacuolar membrane, encoded by DPP1. model.S(1658,1903) curated (PR #222)
- phosphatidate (1-16:1, 2-18:1) + H+ + ATP <-> ADP + 1,2-diacylglycerol 3-diphosphate (1-16:1, 2-18:1) in the cytoplasm. PA kinase (1-16:1, 2-18:1), vacuolar membrane, no gene assigned. model.S(1658,2947) curated (PR #222)
- H2O + 1,2-diacylglycerol 3-diphosphate (1-18:0, 2-18:1) -> phosphate + phosphatidate (1-18:0, 2-18:1) + 2 H+ in the cytoplasm. DGPP phosphatase (1-18:0, 2-18:1), vacuolar membrane, encoded by DPP1. model.S(1658,1904) curated (PR #222)
- phosphatidate (1-18:0, 2-18:1) + H+ + ATP <-> ADP + 1,2-diacylglycerol 3-diphosphate (1-18:0, 2-18:1) in the cytoplasm. PA kinase (1-18:0, 2-18:1), vacuolar membrane, no gene assigned. model.S(1658,2948) curated (PR #222)
- H2O + 1,2-diacylglycerol 3-diphosphate (1-18:1, 2-18:1) -> phosphate + phosphatidate (1-18:1, 2-18:1) + 2 H+ in the cytoplasm. DGPP phosphatase (1-18:1, 2-18:1), vacuolar membrane, encoded by DPP1. model.S(1658,1905) curated (PR #222)
- phosphatidate (1-18:1, 2-18:1) + H+ + ATP <-> ADP + 1,2-diacylglycerol 3-diphosphate (1-18:1, 2-18:1) in the cytoplasm. PA kinase (1-18:1, 2-18:1), vacuolar membrane, no gene assigned. model.S(1658,2949) curated (PR #222)

Genes: YPR1, GRE3, GPP2, GPP1, SCT1, GPT2, ALE1, SLC1, PAH1, DPP1, ARE1, ARE2, DGA1, LRO1, PHM8, HFD1